A KEGG organism pathway
Organism: Planktothrix agardhii (Prokaryotes > Bacteria > Cyanobacteriota > Planktothrix)
The steps and any description are KEGG's general ones. This genome's genes are matched to them by orthology.
Only part of this genome's gene assignments is listed here. (part 2 of 7)

## Reaction sequence 9 (genes listed for only part of it)
2) L-Glutamyl-tRNA(Glu) <=> (S)-4-Amino-5-oxopentanoate. L-Glutamyl-tRNA(Glu) + NADPH + H+ <=> (S)-4-Amino-5-oxopentanoate + tRNA(Glu) + NADP+ (R04109, EC 1.2.1.70). Catalysed by glutamyl-tRNA reductase: hemA (NIES204_12860).
3) (S)-4-Amino-5-oxopentanoate <=> 5-Aminolevulinate. 5-Aminolevulinate <=> (S)-4-Amino-5-oxopentanoate (R02272, EC 5.4.3.8). Catalysed by glutamate-1-semialdehyde 2,1-aminomutase: hemL (NIES204_16120).
4) 5-Aminolevulinate <=> Porphobilinogen. 2 5-Aminolevulinate <=> Porphobilinogen + 2 H2O (R00036, EC 4.2.1.24). Catalysed by porphobilinogen synthase: hemB (NIES204_13600).
5) Porphobilinogen <=> Hydroxymethylbilane. 4 Porphobilinogen + H2O <=> Hydroxymethylbilane + 4 Ammonia (R00084, EC 2.5.1.61). Catalysed by hydroxymethylbilane synthase: hemC (NIES204_42060).
6) Hydroxymethylbilane <=> Uroporphyrinogen III. Hydroxymethylbilane <=> Uroporphyrinogen III + H2O (R03165, EC 4.2.1.75). Catalysed by uroporphyrinogen III methyltransferase / synthase: NIES204_14150.
7) Uroporphyrinogen III <=> Coproporphyrinogen III. Uroporphyrinogen III <=> Coproporphyrinogen III + 4 CO2 (R03197, EC 4.1.1.37). Catalysed by uroporphyrinogen decarboxylase: hemE (NIES204_31660).
8) Coproporphyrinogen III <=> Protoporphyrinogen IX. Coproporphyrinogen III + Oxygen <=> Protoporphyrinogen IX + 2 CO2 + 2 H2O (R03220, EC 1.3.3.3). Catalysed by coproporphyrinogen III oxidase: NIES204_21370.
9) Protoporphyrinogen IX <=> Protoporphyrin. Reaction R03222 or R09489 or R12605.
10) Protoporphyrin <=> Heme. Protoporphyrin + Fe2+ <=> Heme + 2 H+ (R00310, EC 4.98.1.1). Catalysed by protoporphyrin/coproporphyrin ferrochelatase: hemH (NIES204_05300), NIES204_34000.

## Reaction sequence 10
1) D-Glyceraldehyde 3-phosphate + Pyruvate <=> 1-Deoxy-D-xylulose 5-phosphate. Pyruvate + D-Glyceraldehyde 3-phosphate <=> 1-Deoxy-D-xylulose 5-phosphate + CO2 (R05636, EC 2.2.1.7). Catalysed by 1-deoxy-D-xylulose-5-phosphate synthase: dxs (NIES204_13400).
2) 1-Deoxy-D-xylulose 5-phosphate <=> 2-C-Methyl-D-erythritol 4-phosphate. 2-C-Methyl-D-erythritol 4-phosphate + NADP+ <=> 1-Deoxy-D-xylulose 5-phosphate + NADPH + H+ (R05688, EC 1.1.1.267). Catalysed by 1-deoxy-D-xylulose-5-phosphate reductoisomerase: dxr (NIES204_06420).
3) 2-C-Methyl-D-erythritol 4-phosphate <=> 4-(Cytidine 5'-diphospho)-2-C-methyl-D-erythritol. 2-C-Methyl-D-erythritol 4-phosphate + CTP <=> 4-(Cytidine 5'-diphospho)-2-C-methyl-D-erythritol + Diphosphate (R05633, EC 2.7.7.60). Catalysed by 2-C-methyl-D-erythritol 4-phosphate cytidylyltransferase: NIES204_30430.
4) 4-(Cytidine 5'-diphospho)-2-C-methyl-D-erythritol <=> 2-Phospho-4-(cytidine 5'-diphospho)-2-C-methyl-D-erythritol. 4-(Cytidine 5'-diphospho)-2-C-methyl-D-erythritol + ATP <=> 2-Phospho-4-(cytidine 5'-diphospho)-2-C-methyl-D-erythritol + ADP (R05634, EC 2.7.1.148). Catalysed by 4-diphosphocytidyl-2-C-methyl-D-erythritol kinase: ispE (NIES204_14200).
5) 2-Phospho-4-(cytidine 5'-diphospho)-2-C-methyl-D-erythritol <=> 2-C-Methyl-D-erythritol 2,4-cyclodiphosphate. 2-Phospho-4-(cytidine 5'-diphospho)-2-C-methyl-D-erythritol <=> 2-C-Methyl-D-erythritol 2,4-cyclodiphosphate + CMP (R05637, EC 4.6.1.12). Catalysed by 2-C-methyl-D-erythritol 2,4-cyclodiphosphate synthase: ispF (NIES204_07730).
6) 2-C-Methyl-D-erythritol 2,4-cyclodiphosphate <=> 1-Hydroxy-2-methyl-2-butenyl 4-diphosphate. 2-C-Methyl-D-erythritol 2,4-cyclodiphosphate + 2 Reduced ferredoxin <=> 1-Hydroxy-2-methyl-2-butenyl 4-diphosphate + H2O + 2 Oxidized ferredoxin (R08689, EC 1.17.7.1). Catalysed by (E)-4-hydroxy-3-methylbut-2-enyl-diphosphate synthase: ispG (NIES204_41150). Alternatively: 1-Hydroxy-2-methyl-2-butenyl 4-diphosphate + H2O + Oxidized flavodoxin <=> 2-C-Methyl-D-erythritol 2,4-cyclodiphosphate + Reduced flavodoxin (R10859, EC 1.17.7.3). Catalysed by (E)-4-hydroxy-3-methylbut-2-enyl-diphosphate synthase: ispG.
7) 1-Hydroxy-2-methyl-2-butenyl 4-diphosphate <=> Isopentenyl diphosphate. 1-Hydroxy-2-methyl-2-butenyl 4-diphosphate + 2 Reduced ferredoxin + 2 H+ <=> Isopentenyl diphosphate + 2 Oxidized ferredoxin + H2O (R05884, EC 1.17.7.4). Catalysed by 4-hydroxy-3-methylbut-2-en-1-yl diphosphate reductase: lytB (NIES204_16600).
8) Isopentenyl diphosphate <=> Dimethylallyl diphosphate (R01123, EC 5.3.3.2). Catalysed by isopentenyl-diphosphate Delta-isomerase: aerK1 (NIES204_06230), NIES204_22230.

## Reaction sequence 11
1) L-Aspartate <=> 4-Phospho-L-aspartate. ATP + L-Aspartate <=> ADP + 4-Phospho-L-aspartate (R00480, EC 2.7.2.4). Catalysed by aspartate kinase: lysC (NIES204_27650).
2) 4-Phospho-L-aspartate <=> L-Aspartate 4-semialdehyde. L-Aspartate 4-semialdehyde + Orthophosphate + NADP+ <=> 4-Phospho-L-aspartate + NADPH + H+ (R02291, EC 1.2.1.11). Catalysed by aspartate-semialdehyde dehydrogenase: asd (NIES204_00630).
3) L-Aspartate 4-semialdehyde <=> (2S,4S)-4-Hydroxy-2,3,4,5-tetrahydrodipicolinate. L-Aspartate 4-semialdehyde + Pyruvate <=> (2S,4S)-4-Hydroxy-2,3,4,5-tetrahydrodipicolinate + H2O (R10147, EC 4.3.3.7). Catalysed by 4-hydroxy-tetrahydrodipicolinate synthase: dapA (NIES204_00620).
4) (2S,4S)-4-Hydroxy-2,3,4,5-tetrahydrodipicolinate <=> 2,3,4,5-Tetrahydrodipicolinate. 2,3,4,5-Tetrahydrodipicolinate + NAD+ + H2O <=> (2S,4S)-4-Hydroxy-2,3,4,5-tetrahydrodipicolinate + NADH + H+ (R04198, EC 1.17.1.8). Catalysed by 4-hydroxy-tetrahydrodipicolinate reductase: dapB (NIES204_03450). Alternatively: 2,3,4,5-Tetrahydrodipicolinate + NADP+ + H2O <=> (2S,4S)-4-Hydroxy-2,3,4,5-tetrahydrodipicolinate + NADPH + H+ (R04199, EC 1.17.1.8). Catalysed by 4-hydroxy-tetrahydrodipicolinate reductase: dapB.
5) 2,3,4,5-Tetrahydrodipicolinate <=> LL-2,6-Diaminoheptanedioate. LL-2,6-Diaminoheptanedioate + 2-Oxoglutarate <=> 2,3,4,5-Tetrahydrodipicolinate + L-Glutamate + H2O (R07613, EC 2.6.1.83). Catalysed by LL-diaminopimelate aminotransferase: NIES204_11140, NIES204_11970.
6) LL-2,6-Diaminoheptanedioate <=> meso-2,6-Diaminoheptanedioate (R02735, EC 5.1.1.7). Catalysed by diaminopimelate epimerase: dapF (NIES204_21610).
7) meso-2,6-Diaminoheptanedioate <=> L-Lysine. meso-2,6-Diaminoheptanedioate <=> L-Lysine + CO2 (R00451, EC 4.1.1.20). Catalysed by diaminopimelate decarboxylase: lysA (NIES204_01920).

## Reaction sequence 12
1) GTP <=> Formamidopyrimidine nucleoside triphosphate. GTP + H2O <=> Formamidopyrimidine nucleoside triphosphate (R00428, EC 3.5.4.16). Catalysed by GTP cyclohydrolase IA: folE (NIES204_15440).
2) Formamidopyrimidine nucleoside triphosphate <=> 2,5-Diaminopyrimidine nucleoside triphosphate. Formamidopyrimidine nucleoside triphosphate + H2O <=> 2,5-Diaminopyrimidine nucleoside triphosphate + Formate (R05046, EC 3.5.4.16). Catalysed by GTP cyclohydrolase IA: folE.
3) 2,5-Diaminopyrimidine nucleoside triphosphate <=> 2,5-Diamino-6-(5'-triphosphoryl-3',4'-trihydroxy-2'-oxopentyl)-amino-4-oxopyrimidine (R05048, EC 3.5.4.16). Catalysed by GTP cyclohydrolase IA: folE.
4) 2,5-Diamino-6-(5'-triphosphoryl-3',4'-trihydroxy-2'-oxopentyl)-amino-4-oxopyrimidine <=> 7,8-Dihydroneopterin 3'-triphosphate. 7,8-Dihydroneopterin 3'-triphosphate + H2O <=> 2,5-Diamino-6-(5'-triphosphoryl-3',4'-trihydroxy-2'-oxopentyl)-amino-4-oxopyrimidine (R04639, EC 3.5.4.16). Catalysed by GTP cyclohydrolase IA: folE.
5) 7,8-Dihydroneopterin 3'-triphosphate <=> 6-Carboxy-5,6,7,8-tetrahydropterin. 7,8-Dihydroneopterin 3'-triphosphate + H2O <=> 6-Carboxy-5,6,7,8-tetrahydropterin + Acetaldehyde + Triphosphate (R09959, EC 4.1.2.50). Catalysed by 6-pyruvoyltetrahydropterin/6-carboxytetrahydropterin synthase: NIES204_31420.
6) 6-Carboxy-5,6,7,8-tetrahydropterin <=> 7-Carboxy-7-carbaguanine. 6-Carboxy-5,6,7,8-tetrahydropterin <=> 7-Carboxy-7-carbaguanine + Ammonia (R10002, EC 4.3.99.3). Catalysed by 7-carboxy-7-deazaguanine synthase: NIES204_26090.
7) 7-Carboxy-7-carbaguanine <=> 7-Cyano-7-carbaguanine. 2 ATP + Ammonia + 7-Carboxy-7-carbaguanine <=> 2 AMP + 2 Diphosphate + 7-Cyano-7-carbaguanine (R09978, EC 6.3.4.20). Catalysed by 7-cyano-7-deazaguanine synthase: NIES204_17560.
8) 7-Cyano-7-carbaguanine <=> 7-Aminomethyl-7-carbaguanine. 7-Aminomethyl-7-carbaguanine + 2 NADP+ <=> 7-Cyano-7-carbaguanine + 2 NADPH + 2 H+ (R07605, EC 1.7.1.13). Catalysed by 7-cyano-7-deazaguanine reductase: NIES204_35650.

## Reaction sequence 13
1) Oxaloacetate + Acetyl-CoA <=> Citrate. Citrate + CoA <=> Acetyl-CoA + H2O + Oxaloacetate (R00351, EC 2.3.3.1, 2.3.3.5). Catalysed by citrate synthase: gltA (NIES204_03590).
2) Citrate <=> Isocitrate. Citrate <=> cis-Aconitate + H2O (R01325, EC 4.2.1.3). Catalysed by aconitate hydratase 2 / 2-methylisocitrate dehydratase: acnB (NIES204_12930). Then: Isocitrate <=> cis-Aconitate + H2O (R01900, EC 4.2.1.3). Catalysed by aconitate hydratase 2 / 2-methylisocitrate dehydratase: acnB. Alternatively: Citrate <=> Isocitrate (R01324, EC 4.2.1.3). Catalysed by aconitate hydratase 2 / 2-methylisocitrate dehydratase: acnB.
3) Isocitrate <=> 2-Oxoglutarate. Isocitrate + NADP+ <=> Oxalosuccinate + NADPH + H+ (R01899, EC 1.1.1.42). Catalysed by isocitrate dehydrogenase: icd (NIES204_13050). Then: Oxalosuccinate <=> 2-Oxoglutarate + CO2 (R00268, EC 1.1.1.42). Catalysed by isocitrate dehydrogenase: icd. Alternatively: Isocitrate + NADP+ <=> 2-Oxoglutarate + CO2 + NADPH + H+ (R00267, EC 1.1.1.42). Catalysed by isocitrate dehydrogenase: icd.

## Reaction sequence 14
1) D-Fructose 6-phosphate <=> D-Glucosamine 6-phosphate. L-Glutamine + D-Fructose 6-phosphate <=> L-Glutamate + D-Glucosamine 6-phosphate (R00768, EC 2.6.1.16). Catalysed by glutamine---fructose-6-phosphate transaminase (isomerizing): glmS (NIES204_05310).
2) D-Glucosamine 6-phosphate <=> alpha-D-Glucosamine 1-phosphate. alpha-D-Glucosamine 1-phosphate <=> D-Glucosamine 6-phosphate (R02060, EC 5.4.2.10). Catalysed by phosphoglucosamine mutase: NIES204_25640, NIES204_34750.
3) alpha-D-Glucosamine 1-phosphate <=> N-Acetyl-alpha-D-glucosamine 1-phosphate. Acetyl-CoA + alpha-D-Glucosamine 1-phosphate <=> CoA + N-Acetyl-alpha-D-glucosamine 1-phosphate (R05332, EC 2.3.1.157). Catalysed by bifunctional UDP-N-acetylglucosamine pyrophosphorylase / glucosamine-1-phosphate N-acetyltransferase: glmU (NIES204_22020).
4) N-Acetyl-alpha-D-glucosamine 1-phosphate <=> UDP-N-acetyl-alpha-D-glucosamine. UTP + N-Acetyl-alpha-D-glucosamine 1-phosphate <=> Diphosphate + UDP-N-acetyl-alpha-D-glucosamine (R00416, EC 2.7.7.23). Catalysed by bifunctional UDP-N-acetylglucosamine pyrophosphorylase / glucosamine-1-phosphate N-acetyltransferase: glmU.
5) UDP-N-acetyl-alpha-D-glucosamine <=> UDP-N-acetyl-3-(1-carboxyvinyl)-D-glucosamine. Phosphoenolpyruvate + UDP-N-acetyl-alpha-D-glucosamine <=> UDP-N-acetyl-3-(1-carboxyvinyl)-D-glucosamine + Orthophosphate (R00660, EC 2.5.1.7). Catalysed by UDP-N-acetylglucosamine 1-carboxyvinyltransferase: NIES204_00120.
6) UDP-N-acetyl-3-(1-carboxyvinyl)-D-glucosamine <=> UDP-N-acetylmuramate. UDP-N-acetylmuramate + NAD+ <=> UDP-N-acetyl-3-(1-carboxyvinyl)-D-glucosamine + NADH + H+ (R03191, EC 1.3.1.98). Catalysed by UDP-N-acetylmuramate dehydrogenase: murB (NIES204_15510). Alternatively: UDP-N-acetylmuramate + NADP+ <=> UDP-N-acetyl-3-(1-carboxyvinyl)-D-glucosamine + NADPH + H+ (R03192, EC 1.3.1.98). Catalysed by UDP-N-acetylmuramate dehydrogenase: murB.

## Reaction sequence 15
1) Chorismate <=> Anthranilate. Chorismate + Ammonia <=> Anthranilate + Pyruvate + H2O (R00985, EC 4.1.3.27). Catalysed by anthranilate synthase component I: trpE (NIES204_36980); anthranilate synthase component II: NIES204_14550. Alternatively: Chorismate + L-Glutamine <=> Anthranilate + Pyruvate + L-Glutamate (R00986, EC 4.1.3.27). Catalysed by anthranilate synthase component I: trpE; anthranilate synthase component II: NIES204_14550.
2) Anthranilate <=> N-(5-Phospho-D-ribosyl)anthranilate. N-(5-Phospho-D-ribosyl)anthranilate + Diphosphate <=> Anthranilate + 5-Phospho-alpha-D-ribose 1-diphosphate (R01073, EC 2.4.2.18). Catalysed by anthranilate phosphoribosyltransferase: trpD (NIES204_27830).
3) N-(5-Phospho-D-ribosyl)anthranilate <=> 1-(2-Carboxyphenylamino)-1-deoxy-D-ribulose 5-phosphate (R03509, EC 5.3.1.24). Catalysed by phosphoribosylanthranilate isomerase: NIES204_14650.
4) 1-(2-Carboxyphenylamino)-1-deoxy-D-ribulose 5-phosphate <=> Indoleglycerol phosphate. 1-(2-Carboxyphenylamino)-1-deoxy-D-ribulose 5-phosphate <=> Indoleglycerol phosphate + CO2 + H2O (R03508, EC 4.1.1.48). Catalysed by indole-3-glycerol phosphate synthase: trpC (NIES204_42180).
5) Indoleglycerol phosphate <=> L-Tryptophan. L-Serine + Indoleglycerol phosphate <=> L-Tryptophan + D-Glyceraldehyde 3-phosphate + H2O (R02722, EC 4.2.1.20). Catalysed by tryptophan synthase alpha chain: trpA (NIES204_12830); tryptophan synthase beta chain: NIES204_28630.

## Reaction sequence 16
1) L-Aspartate <=> 4-Phospho-L-aspartate. Reaction R00480 (lysC), as in step 1 of reaction sequence 11.
2) 4-Phospho-L-aspartate <=> L-Aspartate 4-semialdehyde. Reaction R02291 (asd), as in step 2 of reaction sequence 11.
3) L-Aspartate 4-semialdehyde <=> L-Homoserine. L-Homoserine + NAD+ <=> L-Aspartate 4-semialdehyde + NADH + H+ (R01773, EC 1.1.1.3). Catalysed by homoserine dehydrogenase: NIES204_29200. Alternatively: L-Homoserine + NADP+ <=> L-Aspartate 4-semialdehyde + NADPH + H+ (R01775, EC 1.1.1.3). Catalysed by homoserine dehydrogenase: NIES204_29200.
4) L-Homoserine <=> O-Phospho-L-homoserine. ATP + L-Homoserine <=> ADP + O-Phospho-L-homoserine (R01771, EC 2.7.1.39). Catalysed by homoserine kinase: thrB (NIES204_32510).
5) O-Phospho-L-homoserine <=> L-Threonine. O-Phospho-L-homoserine + H2O <=> L-Threonine + Orthophosphate (R01466, EC 4.2.3.1). Catalysed by threonine synthase: NIES204_13670, thrC (NIES204_15530).

## Reaction sequence 17
1) D-Glucose 1-phosphate <=> ADP-glucose. ATP + D-Glucose 1-phosphate <=> Diphosphate + ADP-glucose (R00948, EC 2.7.7.27). Catalysed by glucose-1-phosphate adenylyltransferase: glgC (NIES204_16820).
2) ADP-glucose <=> Amylose. ADP-glucose + Amylose <=> ADP + Amylose (R02421, EC 2.4.1.21). Catalysed by starch synthase: glgA_1 (NIES204_19880), glgA_2 (NIES204_37750).
3) Amylose <=> Starch (R02110, EC 2.4.1.18). Catalysed by 1,4-alpha-glucan branching enzyme: NIES204_00470, glgB (NIES204_36440); 1,4-alpha-glucan branching enzyme: NIES204_16710.
4) Starch <=> Maltodextrin. Starch + n H2O <=> (n+1) Maltodextrin (R11261, EC 3.2.1.68). Catalysed by isoamylase: glgX (NIES204_18070).
5) Maltodextrin <=> 1-alpha-D-[(1->4)-alpha-D-Glucosyl](n-1)-alpha-D-glucopyranoside (R01824, EC 5.4.99.15). Catalysed by (1->4)-alpha-D-glucan 1-alpha-D-glucosylmutase: treY (NIES204_09900).
6) 1-alpha-D-[(1->4)-alpha-D-Glucosyl](n-1)-alpha-D-glucopyranoside <=> alpha,alpha-Trehalose. 1-alpha-D-[(1->4)-alpha-D-Glucosyl](n-1)-alpha-D-glucopyranoside + H2O <=> alpha,alpha-Trehalose + Maltodextrin (R11256, EC 3.2.1.141). Catalysed by maltooligosyltrehalose trehalohydrolase: NIES204_09910.

## Reaction sequence 18 (genes listed for only part of it)
1) AMP <=> IMP. Reaction R00181.
2) IMP <=> Inosine. IMP + H2O <=> Inosine + Orthophosphate (R01126, EC 3.1.3.5). Catalysed by 5'/3'-nucleotidase: NIES204_07050, NIES204_07240; 5'-nucleotidase / UDP-sugar diphosphatase: phoA (NIES204_02510), NIES204_12120.
3) From the substrate of step 1: AMP <=> Adenosine. AMP + H2O <=> Adenosine + Orthophosphate (R00183, EC 3.1.3.5). Catalysed by 5'/3'-nucleotidase: NIES204_07050, NIES204_07240; 5'-nucleotidase / UDP-sugar diphosphatase: phoA, NIES204_12120.
4) Adenosine <=> Inosine. Adenosine + H2O <=> Inosine + Ammonia (R01560, EC 3.5.4.4). Catalysed by adenosine deaminase: NIES204_10960; purine-nucleoside/S-methyl-5'-thioadenosine phosphorylase / adenosine deaminase: NIES204_24360.
5) Inosine <=> Hypoxanthine. Inosine + Orthophosphate <=> Hypoxanthine + alpha-D-Ribose 1-phosphate (R01863, EC 2.4.2.1). Catalysed by purine-nucleoside/S-methyl-5'-thioadenosine phosphorylase / adenosine deaminase: NIES204_24360.
6) Hypoxanthine <=> Xanthine. Hypoxanthine + NAD+ + H2O <=> Xanthine + NADH + H+ (R01768, EC 1.17.1.4). Catalysed by xanthine dehydrogenase small subunit: NIES204_19840; xanthine dehydrogenase large subunit: NIES204_19850.
7) Xanthine <=> Urate. Xanthine + NAD+ + H2O <=> Urate + NADH + H+ (R02103, EC 1.17.1.4). Catalysed by xanthine dehydrogenase small subunit: NIES204_19840; xanthine dehydrogenase large subunit: NIES204_19850.

## Reaction sequence 19
1) Ammonia <=> L-Glutamine. ATP + L-Glutamate + Ammonia <=> ADP + Orthophosphate + L-Glutamine (R00253, EC 6.3.1.2). Catalysed by glutamine synthetase: glnA (NIES204_42200).
2) L-Glutamine <=> Carbamoyl phosphate. 2 ATP + L-Glutamine + HCO3- + H2O <=> 2 ADP + Orthophosphate + L-Glutamate + Carbamoyl phosphate (R00575, EC 6.3.5.5). Catalysed by carbamoyl-phosphate synthase large subunit: carB (NIES204_29780); carbamoyl-phosphate synthase small subunit: carA (NIES204_31470).
3) Carbamoyl phosphate <=> L-Citrulline. Carbamoyl phosphate + L-Ornithine <=> Orthophosphate + L-Citrulline (R01398, EC 2.1.3.3). Catalysed by ornithine carbamoyltransferase: argF (NIES204_21720).
4) L-Citrulline <=> N-(L-Arginino)succinate. ATP + L-Citrulline + L-Aspartate <=> AMP + Diphosphate + N-(L-Arginino)succinate (R01954, EC 6.3.4.5). Catalysed by argininosuccinate synthase: argG (NIES204_16300).
5) N-(L-Arginino)succinate <=> L-Arginine. N-(L-Arginino)succinate <=> Fumarate + L-Arginine (R01086, EC 4.3.2.1). Catalysed by argininosuccinate lyase: argH (NIES204_11460).
6) L-Arginine <=> CO2 + Ammonia. L-Arginine + 2 H2O <=> L-Ornithine + CO2 + 2 Ammonia (R13308, EC 3.5.3.27). Catalysed by arginine dihydrolase / ornithine cyclodeaminase: NIES204_16860.

## Reaction sequence 20
1) L-Glutamate <=> N-Acetyl-L-glutamate. Acetyl-CoA + L-Glutamate <=> CoA + N-Acetyl-L-glutamate (R00259, EC 2.3.1.1). Catalysed by glutamate N-acetyltransferase / amino-acid N-acetyltransferase: NIES204_13080.
2) N-Acetyl-L-glutamate <=> N-Acetyl-L-glutamate 5-phosphate. ATP + N-Acetyl-L-glutamate <=> ADP + N-Acetyl-L-glutamate 5-phosphate (R02649, EC 2.7.2.8). Catalysed by acetylglutamate kinase: argB (NIES204_03190).
3) N-Acetyl-L-glutamate 5-phosphate <=> N-Acetyl-L-glutamate 5-semialdehyde. N-Acetyl-L-glutamate 5-semialdehyde + Orthophosphate + NADP+ <=> N-Acetyl-L-glutamate 5-phosphate + NADPH + H+ (R03443, EC 1.2.1.38). Catalysed by N-acetyl-gamma-glutamyl-phosphate reductase: argC (NIES204_14500).
4) N-Acetyl-L-glutamate 5-semialdehyde <=> N-Acetylornithine. N-Acetylornithine + 2-Oxoglutarate <=> N-Acetyl-L-glutamate 5-semialdehyde + L-Glutamate (R02283, EC 2.6.1.11). Catalysed by acetylornithine/N-succinyldiaminopimelate aminotransferase: argD (NIES204_03380).
5) N-Acetylornithine <=> L-Ornithine. N-Acetylornithine + L-Glutamate <=> L-Ornithine + N-Acetyl-L-glutamate (R02282, EC 2.3.1.35). Catalysed by glutamate N-acetyltransferase / amino-acid N-acetyltransferase: NIES204_13080.

## Reaction sequence 21
1) IMP <=> Xanthosine 5'-phosphate. IMP + NAD+ + H2O <=> Xanthosine 5'-phosphate + NADH + H+ (R01130, EC 1.1.1.205). Catalysed by IMP dehydrogenase: NIES204_05960.
2) Xanthosine 5'-phosphate <=> GMP. ATP + Xanthosine 5'-phosphate + Ammonia <=> AMP + Diphosphate + GMP (R01230, EC 6.3.5.2). Catalysed by GMP synthase (glutamine-hydrolysing): NIES204_33510, guaA (NIES204_38440). Alternatively: ATP + Xanthosine 5'-phosphate + L-Glutamine + H2O <=> AMP + Diphosphate + GMP + L-Glutamate (R01231, EC 6.3.5.2). Catalysed by GMP synthase (glutamine-hydrolysing): NIES204_33510, guaA.
3) GMP <=> GDP. ATP + GMP <=> ADP + GDP (R00332, EC 2.7.4.8). Catalysed by guanylate kinase: NIES204_31860.
4) GDP <=> GTP. ATP + GDP <=> ADP + GTP (R00330, EC 2.7.4.6). Catalysed by nucleoside-diphosphate kinase: ndk (NIES204_09180).

## Reaction sequence 22
1) UMP <=> UDP. ATP + UMP <=> ADP + UDP (R00158, EC 2.7.4.22). Catalysed by uridylate kinase: pyrH (NIES204_08980).
2) UDP <=> UTP. ATP + UDP <=> ADP + UTP (R00156, EC 2.7.4.6). Catalysed by nucleoside-diphosphate kinase: ndk.
3) UTP <=> CTP. ATP + UTP + Ammonia <=> ADP + Orthophosphate + CTP (R00571, EC 6.3.4.2). Catalysed by CTP synthase: pyrG (NIES204_21970). Alternatively: ATP + UTP + L-Glutamine + H2O <=> ADP + Orthophosphate + CTP + L-Glutamate (R00573, EC 6.3.4.2). Catalysed by CTP synthase: pyrG.
4) CTP <=> CDP. ATP + CDP <=> ADP + CTP (R00570, EC 2.7.4.6). Catalysed by nucleoside-diphosphate kinase: ndk.

## Reaction sequence 23
1) L-Aspartate <=> Iminoaspartate. L-Aspartate + Oxygen <=> Iminoaspartate + Hydrogen peroxide (R00481, EC 1.4.3.16). Catalysed by L-aspartate oxidase: NIES204_24000.
2) Iminoaspartate <=> Quinolinate. Quinolinate + 2 H2O + Orthophosphate <=> Iminoaspartate + Glycerone phosphate (R04292, EC 2.5.1.72). Catalysed by quinolinate synthase: NIES204_28720.
3) Quinolinate <=> Nicotinate D-ribonucleotide. Nicotinate D-ribonucleotide + Diphosphate + CO2 <=> Quinolinate + 5-Phospho-alpha-D-ribose 1-diphosphate (R03348, EC 2.4.2.19). Catalysed by nicotinate-nucleotide pyrophosphorylase (carboxylating): NIES204_02530.
4) Nicotinate D-ribonucleotide <=> Deamino-NAD+. ATP + Nicotinate D-ribonucleotide <=> Diphosphate + Deamino-NAD+ (R03005, EC 2.7.7.18). Catalysed by nicotinate-nucleotide adenylyltransferase: nadD (NIES204_37970).
5) Deamino-NAD+ <=> NAD+. ATP + Deamino-NAD+ + L-Glutamine + H2O <=> AMP + Diphosphate + NAD+ + L-Glutamate (R00257, EC 6.3.5.1). Catalysed by NAD+ synthase (glutamine-hydrolysing): nadE (NIES204_24600).

## Reaction sequence 24
1) Pantothenate <=> D-4'-Phosphopantothenate. ATP + Pantothenate <=> ADP + D-4'-Phosphopantothenate (R03018, EC 2.7.1.33). Catalysed by type III pantothenate kinase: NIES204_06450.
2) D-4'-Phosphopantothenate <=> (R)-4'-Phosphopantothenoyl-L-cysteine. CTP + D-4'-Phosphopantothenate + L-Cysteine <=> CMP + Diphosphate + (R)-4'-Phosphopantothenoyl-L-cysteine (R04231, EC 6.3.2.5). Catalysed by phosphopantothenoylcysteine decarboxylase / phosphopantothenate---cysteine ligase: dfp (NIES204_20330).
3) (R)-4'-Phosphopantothenoyl-L-cysteine <=> Pantetheine 4'-phosphate. (R)-4'-Phosphopantothenoyl-L-cysteine <=> Pantetheine 4'-phosphate + CO2 (R03269, EC 4.1.1.36). Catalysed by phosphopantothenoylcysteine decarboxylase / phosphopantothenate---cysteine ligase: dfp.
4) Pantetheine 4'-phosphate <=> Dephospho-CoA. ATP + Pantetheine 4'-phosphate <=> Diphosphate + Dephospho-CoA (R03035, EC 2.7.7.3). Catalysed by pantetheine-phosphate adenylyltransferase: NIES204_11540.
5) Dephospho-CoA <=> CoA. ATP + Dephospho-CoA <=> ADP + CoA (R00130, EC 2.7.1.24). Catalysed by dephospho-CoA kinase: NIES204_10710.

## Reaction sequence 25
1) GTP <=> (8S)-3',8-Cyclo-7,8-dihydroguanosine 5'-triphosphate. GTP + S-Adenosyl-L-methionine + Reduced acceptor <=> (8S)-3',8-Cyclo-7,8-dihydroguanosine 5'-triphosphate + 5'-Deoxyadenosine + L-Methionine + Acceptor (R09394, EC 4.1.99.22). Catalysed by GTP 3',8-cyclase: NIES204_25190.
2) (8S)-3',8-Cyclo-7,8-dihydroguanosine 5'-triphosphate <=> Precursor Z. (8S)-3',8-Cyclo-7,8-dihydroguanosine 5'-triphosphate + H2O <=> Precursor Z + Diphosphate (R11372, EC 4.6.1.17). Catalysed by cyclic pyranopterin monophosphate synthase: NIES204_13830.
3) Precursor Z <=> Molybdopterin. Precursor Z + 2 Thiocarboxy-[sulfur-carrier protein] <=> Molybdopterin + 2 Sulfur-carrier protein (R09395, EC 2.8.1.12). Catalysed by molybdopterin synthase catalytic subunit: moaE (NIES204_03560).
4) Molybdopterin <=> Adenylated molybdopterin. ATP + Molybdopterin <=> Diphosphate + Adenylated molybdopterin (R09726, EC 2.7.7.75). Catalysed by molybdopterin adenylyltransferase: NIES204_39480.
5) Adenylated molybdopterin <=> Molybdoenzyme molybdenum cofactor. Adenylated molybdopterin + Molybdate <=> Molybdoenzyme molybdenum cofactor + AMP + H2O (R09735, EC 2.10.1.1). Catalysed by molybdopterin molybdotransferase: NIES204_10410.

## Reaction sequence 26
1) Pimeloyl-[acyl-carrier protein] <=> 8-Amino-7-oxononanoate. Pimeloyl-[acyl-carrier protein] + L-Alanine <=> 8-Amino-7-oxononanoate + Acyl-carrier protein + CO2 (R10124, EC 2.3.1.47). Catalysed by 8-amino-7-oxononanoate synthase: NIES204_20870, NIES204_40310, NIES204_44170.
2) New starting compound: Pimeloyl-CoA <=> 8-Amino-7-oxononanoate. Pimeloyl-CoA + L-Alanine <=> 8-Amino-7-oxononanoate + CoA + CO2 (R03210, EC 2.3.1.47). Catalysed by 8-amino-7-oxononanoate synthase: NIES204_20870, NIES204_40310, NIES204_44170.
3) 8-Amino-7-oxononanoate <=> 8-Amino-7-(carboxyamino)nonanoate. 8-Amino-7-oxononanoate + Protein lysine + CO2 <=> 8-Amino-7-(carboxyamino)nonanoate + [Protein]-(S)-2-amino-6-oxohexanoate (R12935, EC 2.6.1.121). Catalysed by 8-amino-7-oxononanoate carboxylating dehydrogenase: NIES204_11170.
4) 8-Amino-7-(carboxyamino)nonanoate <=> Dethiobiotin. 8-Amino-7-(carboxyamino)nonanoate + ATP <=> Dethiobiotin + ADP + Orthophosphate (R12934, EC 6.3.3.3). Catalysed by dethiobiotin synthetase: bioD (NIES204_29160).
5) Dethiobiotin <=> Biotin. Dethiobiotin + Sulfur donor + 2 S-Adenosyl-L-methionine + 2 e- + 2 H+ <=> Biotin + 2 L-Methionine + 2 5'-Deoxyadenosine (R01078, EC 2.8.1.6). Catalysed by biotin synthase: NIES204_17270.

## Reaction sequence 27
1) IMP <=> N6-(1,2-Dicarboxyethyl)-AMP. GTP + IMP + L-Aspartate <=> GDP + Orthophosphate + N6-(1,2-Dicarboxyethyl)-AMP (R01135, EC 6.3.4.4). Catalysed by adenylosuccinate synthase: NIES204_10950.
2) N6-(1,2-Dicarboxyethyl)-AMP <=> AMP. N6-(1,2-Dicarboxyethyl)-AMP <=> Fumarate + AMP (R01083, EC 4.3.2.2). Catalysed by adenylosuccinate lyase: purB.
3) AMP <=> ADP. ATP + AMP <=> 2 ADP (R00127, EC 2.7.4.3). Catalysed by adenylate kinase: NIES204_10110, adk (NIES204_18560).
4) ADP <=> ATP. ATP + NDP <=> ADP + Nucleoside triphosphate (R00331, EC 2.7.4.6). Catalysed by nucleoside-diphosphate kinase: ndk.

## Reaction sequence 28
1) L-Arginine <=> Agmatine. L-Arginine <=> Agmatine + CO2 (R00566, EC 4.1.1.19). Catalysed by arginine decarboxylase: NIES204_09190.
2) Agmatine <=> Putrescine. Agmatine + H2O <=> Putrescine + Urea (R01157, EC 3.5.3.11). Catalysed by agmatinase: NIES204_28570.
3) New starting compound: S-Adenosyl-L-methionine <=> S-Adenosylmethioninamine. S-Adenosyl-L-methionine + H+ <=> S-Adenosylmethioninamine + CO2 (R00178, EC 4.1.1.50). Catalysed by S-adenosylmethionine decarboxylase: NIES204_35630.
4) S-Adenosylmethioninamine + Putrescine <=> Spermidine. S-Adenosylmethioninamine + Putrescine <=> 5'-Methylthioadenosine + Spermidine (R01920, EC 2.5.1.16). Catalysed by spermidine synthase: speE (NIES204_42280).

## Reaction sequence 29
1) Sulfate <=> Adenylyl sulfate. ATP + Sulfate <=> Diphosphate + Adenylyl sulfate (R00529, EC 2.7.7.4). Catalysed by sulfate adenylyltransferase: NIES204_08510.
2) Adenylyl sulfate <=> 3'-Phosphoadenylyl sulfate. ATP + Adenylyl sulfate <=> ADP + 3'-Phosphoadenylyl sulfate (R00509, EC 2.7.1.25). Catalysed by adenylylsulfate kinase: cysC (NIES204_41340).
3) 3'-Phosphoadenylyl sulfate <=> Sulfite. Thioredoxin + 3'-Phosphoadenylyl sulfate <=> Thioredoxin disulfide + Sulfite + Adenosine 3',5'-bisphosphate (R02021, EC 1.8.4.8). Catalysed by phosphoadenosine phosphosulfate reductase: NIES204_08770.
4) Sulfite <=> Hydrogen sulfide. Hydrogen sulfide + 6 Oxidized ferredoxin + 3 H2O <=> Sulfite + 6 Reduced ferredoxin + 6 H+ (R00859, EC 1.8.7.1). Catalysed by sulfite reductase (ferredoxin): sir (NIES204_27810).

## Reaction sequence 30
1) Glycine + Lipoylprotein <=> [Protein]-S8-aminomethyldihydrolipoyllysine + CO2 (R03425, EC 1.4.4.2). Catalysed by glycine cleavage system P protein (glycine dehydrogenase): NIES204_41830.
2) [Protein]-S8-aminomethyldihydrolipoyllysine + Tetrahydrofolate <=> Dihydrolipoylprotein + 5,10-Methylenetetrahydrofolate + Ammonia (R04125, EC 2.1.2.10). Catalysed by glycine cleavage system T protein (aminomethyltransferase): gcvT (NIES204_02320).
3) Dihydrolipoylprotein <=> Lipoylprotein. Dihydrolipoylprotein + NAD+ <=> Lipoylprotein + NADH + H+ (R03815, EC 1.8.1.4). Catalysed by dihydrolipoyl dehydrogenase: lpdA (NIES204_40740).

The pathway described above: Metabolic pathways - Planktothrix agardhii
KEGG pathway pagh01100
